59561.26 (emmamglass/ProbioticsAndWomensHealth): Purine metabolism
Organism: Trueperella bernardiae
77 reactions and 77 genes.
The model file names no subsystems; reactions are grouped by the subsystem or pathway that their identifiers have in BiGG, VMH, KEGG or MetaCyc, so a group may be only a fragment of its pathway.
Identifiers like tpyo:X956_00155 are KEGG genes, often of other species, which seem to stand in for this genome's matching genes.

reaction | equation | compartment | EC | gene rule | PMID
5'-Nucleotidase | H2O + AMP → Adenosine + Phosphate | cytosol | 3.1.3.5 | tpyo:X956_00155 or actt:DDD63_10315 or fsl:EJO69_06995 or bana:BARAN1_0251 | -
N-Ribosyladenine Ribohydrolase | H2O + Adenosine ⇌ Adenine + beta-D-Ribofuranose | cytosol | 3.2.2.1, 3.2.2.7 | bde:BDP_1920 | -
ADENPRIBOSYLTRAN-RXN | PRPP + Adenine → PPi + AMP + H+ | cytosol | 2.4.2.7, 2.4.2.8 | tpy:CQ11_09680 or tpy:CQ11_00795 or syf:Synpcc7942_2454 | -
Purine Nucleoside Phosphorylase | Phosphate + Adenosine ⇌ Adenine + Ribose 1-phosphate | cytosol | 2.4.2.1 | tpyo:X956_03765 or tpy:CQ11_02875 | -
Deoxyadenosine:orthophosphate ribosyltransferase | Adenine + deoxyribose-1-phosphate → Phosphate + Deoxyadenosine | cytosol | 2.4.2.1 | tpyo:X956_03765 or tpy:CQ11_02875 | -
Deoxyadenosine Aminohydrolase | H2O + H+ + Deoxyadenosine ⇌ Deoxyinosine + NH3 | cytosol | 3.5.4.4 | tpy:CQ11_04880 | -
Amp Phosphoribohydrolase | H2O + AMP ⇌ alpha-D-Ribose 5-phosphate + Adenine | cytosol | 3.2.2.4 | mvs:MVIS_3868 | -
Inosine:Phosphate Alpha-D-Ribosyltransferase | HYXN + Ribose 1-phosphate → Phosphate + Inosine | cytosol | 2.4.2.1, 2.4.2.15 | tpyo:X956_03765 or tpy:CQ11_02875 | -
5'-AMP nucleotidase | IMP + H2O ⇌ Inosine + Phosphate | cytosol | 3.1.3.5, 3.1.3.99 | tpyo:X956_00155 or actt:DDD63_10315 or fsl:EJO69_06995 or bana:BARAN1_0251 | -
Inosinase | H2O + Inosine ⇌ HYXN + beta-D-Ribofuranose | cytosol | 3.2.2.1, 3.2.2.2 | bde:BDP_1920 | -
Hypoxanthine Phosphoribosyltransferase | PRPP + HYXN → PPi + H+ + IMP | cytosol | 2.4.2.8 | tpy:CQ11_09680 | -
IMP dehydrogenase | H2O + NAD + IMP ⇌ NADH + H+ + XMP | cytosol | 1.1.1.205 | tpy:CQ11_04405 or tko:TK0194 or ton:TON_1884 or tpy:CQ11_04395 | -
Xanthosine 5'-Phosphate Phosphohydrolase | XMP + H2O → Xanthosine + Phosphate | cytosol | 3.1.3.5 | tpyo:X956_00155 or actt:DDD63_10315 or fsl:EJO69_06995 or bana:BARAN1_0251 | -
Gmp Synthetase | ATP + NH3 + XMP → PPi + AMP + 3 H+ + GMP | cytosol | 6.3.4.1, 6.3.5.2 | tpy:CQ11_00235 or tpyo:X956_03405 | -
5'-AMP nucleotidase | GMP + H2O ⇌ Guanosine + Phosphate | cytosol | 3.1.3.5 | tpyo:X956_00155 or actt:DDD63_10315 or fsl:EJO69_06995 or bana:BARAN1_0251 | -
Guanosine ribohydrolase | H2O + Guanosine ⇌ Guanine + beta-D-Ribofuranose | cytosol | 3.2.2.1 | bde:BDP_1920 | -
Diphosphate 5-Phospho-Alpha-D-Ribosyltransferase | PRPP + Guanine → PPi + H+ + GMP | cytosol | 2.4.2.22, 2.4.2.7, 2.4.2.8 | tpy:CQ11_09680 or tpy:CQ11_00795 or syf:Synpcc7942_2454 | -
Guanylate Kinase | ATP + H+ + GMP ⇌ ADP + GDP | cytosol | 2.7.4.8 | tpy:CQ11_00635 or pvn:A7sIIA15_03470 | -
Deoxyguanosine:orthophosphate ribosyltransferase | Guanine + deoxyribose-1-phosphate → Phosphate + Deoxyguanosine | cytosol | 2.4.2.1, 2.4.2.4 | tpyo:X956_03765 or tpy:CQ11_02875 | -
dGTP triphosphohydrolase | dGTP + H2O ⇌ Triphosphate + Deoxyguanosine + H+ | cytosol | 3.1.5.1 | serw:FY030_09250 or tpy:CQ11_01510 | -
Purine Nucleoside Phosphorylase | Guanine + Ribose 1-phosphate → Phosphate + Guanosine | cytosol | 2.4.2.1, 2.4.2.15 | tpyo:X956_03765 or tpy:CQ11_02875 | -
Guanine Deaminase | H2O + H+ + Guanine → NH3 + XAN | cytosol | 3.5.4.3 | rru:Rru_A0650 | -
Xmp:Pyrophosphate Phosphoribosyltransferase | XAN + PRPP → PPi + H+ + XMP | cytosol | 2.4.2.22, 2.4.2.8 | tpy:CQ11_09680 | -
GMP synthase | H2O + ATP + L-Glutamine + XMP → PPi + AMP + L-Glutamate + 3 H+ + GMP | cytosol | 6.3.5.2 | tpy:CQ11_00235 or tpyo:X956_03405 | -
Xanthosine:Orthophosphate Ribosyltransferase | XAN + Ribose 1-phosphate → Phosphate + Xanthosine | cytosol | 2.4.2.-, 2.4.2.1 | tpyo:X956_03765 or tpy:CQ11_02875 | -
ADENYLOSUCCINATE-SYNTHASE-RXN | GTP + L-Aspartate + IMP → Adenylosuccinate + Phosphate + GDP + 2 H+ | cytosol | 6.3.4.4 | tpyo:X956_09385 | -
6-N-(1,2-dicarboxyethyl)AMP AMP-lyase | Adenylosuccinate ⇌ AMP + Fumarate | cytosol | 4.3.2.2 | tpy:CQ11_06780 | -
6-N-(1,2-Dicarboxyethyl)Amp Amp-Lyase | SAICAR ⇌ Fumarate + AICAR | cytosol | 4.3.2.2 | tpy:CQ11_06780 | -
10-Formyltetrahydrofolate:5'-phosphoribosyl-5-amino-4- | 10-Formyltetrahydrofolate + AICAR ⇌ FAICAR + Tetrahydrofolate | cytosol | 2.1.2.3 | tpyo:X956_03530 | -
Phosphoribosylglycinamide Formyltransferase | 10-Formyltetrahydrofolate + GAR ⇌ H+ + Tetrahydrofolate + N-Formyl-GAR | cytosol | 2.1.2.2 | tpy:CQ11_04430 | -
Phosphoribosylformylglycinamidine Synthase | N-Formyl-GAR + H2O + ATP + L-Glutamine → 5'-Phosphoribosylformylglycinamidine + ADP + Phosphate + L-Glutamate + H+ | cytosol | 6.3.5.3 | tpy:CQ11_04420 | -
Phosphoribosylformylglycinamidine Cyclo-Ligase | ATP + 5'-Phosphoribosylformylglycinamidine ⇌ AIR + ADP + Phosphate + H+ | cytosol | 6.3.3.1 | tpy:CQ11_04435 | -
1-(5-Phospho-D-ribosyl)-5-amino-4-imidazolecarboxylate carboxy-lyase | 5'-Phosphoribosyl-4-carboxy-5-aminoimidazole + H+ ⇌ CO2 + AIR | cytosol | 4.1.1.21 | - | -
IMP 1,2-hydrolase (decyclizing) | FAICAR → H2O + IMP | cytosol | 2.1.2.3, 3.5.4.10 | tpyo:X956_03530 | -
Deoxyinosine:orthophosphate ribosyltransferase | HYXN + deoxyribose-1-phosphate → Phosphate + Deoxyinosine | cytosol | 2.4.2.1, 2.4.2.4 | tpyo:X956_03765 or tpy:CQ11_02875 | -
Adenosine Deaminase | H2O + H+ + Adenosine ⇌ NH3 + Inosine | cytosol | 3.5.4.4 | tpy:CQ11_04880 | -
2'-Deoxyadenosine 5'-monophosphate phosphohydrolase | dAMP + H2O → Deoxyadenosine + Phosphate | cytosol | 3.1.3.5 | tpyo:X956_00155 or actt:DDD63_10315 or fsl:EJO69_06995 or bana:BARAN1_0251 | -
Sulfate Adenylyltransferase | APS + PPi → Sulfate + ATP | cytosol | 2.7.7.4 | rha:RHA1_ro01267 or bja:bll1475 or rpa:RPA0753 or aol:S58_11700 or alus:STSP2_00020 | -
Adenylylsulfate Kinase | ATP + APS ⇌ 3-phosphoadenylylsulfate + ADP + H+ | cytosol | 2.7.1.25 | rha:RHA1_ro01267 or bja:bll1475 or rpa:RPA0753 or aol:S58_11700 or alus:STSP2_00020 | -
2'-Deoxyguanosine 5'-diphosphate:oxidized-thioredoxin | GDP + trdrd ⇌ dGDP + H2O + trdox | cytosol | 1.17.4.1 | djj:COP05_07750 or kcr:Kcr_0134 or tpy:CQ11_07785 or pzi:CWO85_01355 or tpy:CQ11_07770 or dva:DAD186_06330 or jpo:G7058_09485 | -
Dgdp Phosphotransferase | ATP + dGDP ⇌ ADP + dGTP | cytosol | 2.7.4.6 | tpy:CQ11_02135 | -
2'-Deoxyguanosine 5'-triphosphate diphosphohydrolase | H2O + dGTP → PPi + 2 H+ + dGMP | cytosol | 3.6.1.-, 3.6.1.19 | hadh:FRZ61_49710 or gct:GC56T3_0826 or tpy:CQ11_03755 | -
2'-Deoxyguanosine 5'-monophosphate phosphohydrolase | dGMP + H2O → Deoxyguanosine + Phosphate | cytosol | 3.1.3.5 | tpyo:X956_00155 or actt:DDD63_10315 or fsl:EJO69_06995 or bana:BARAN1_0251 | -
Dgmp Phosphotransferase | ATP + H+ + dGMP ⇌ ADP + dGDP | cytosol | 2.7.4.12, 2.7.4.8 | tpy:CQ11_00635 or pvn:A7sIIA15_03470 | -
dATP:pyruvate O2-phosphotransferase | Phosphoenolpyruvate + H+ + dGDP ⇌ Pyruvate + dGTP | cytosol | 2.7.1.40 | tpy:CQ11_00325 | -
GTP:pyruvate 2-O-phosphotransferase | GDP + Phosphoenolpyruvate + H+ ⇌ Pyruvate + GTP | cytosol | 2.7.1.40 | tpy:CQ11_00325 | -
dATP:pyruvate 2-O-phosphotransferase | Phosphoenolpyruvate + H+ + dADP ⇌ Pyruvate + dATP | cytosol | 2.7.1.40 | tpy:CQ11_00325 | -
Dadp Phosphotransferase | ATP + dADP ⇌ dATP + ADP | cytosol | 2.7.4.6 | tpy:CQ11_02135 | -
2'-Deoxyadenosine 5'-diphosphate:oxidized-thioredoxin | ADP + trdrd ⇌ dADP + H2O + trdox | cytosol | 1.17.4.1 | djj:COP05_07750 or kcr:Kcr_0134 or tpy:CQ11_07785 or pzi:CWO85_01355 or tpy:CQ11_07770 or dva:DAD186_06330 or jpo:G7058_09485 | -
Atp:Damp Phosphotransferase | ATP + H+ + dAMP ⇌ ADP + dADP | cytosol | 2.7.4.11, 2.7.4.3 | tpy:CQ11_04665 | -
3.6.4.9-RXN | H2O + ATP → ADP + Phosphate + H+ | cytosol | 3.6.1.15, 3.6.1.3, 3.6.1.5 | msv:Mesil_0133 or tpyo:X956_00890 or mana:MAMMFC1_02834 or ssg:Selsp_1416 or brk:CWS35_36850 | -
Phosphoribosylaminoimidazole-Succinocarboxamide Synthetase | 5'-Phosphoribosyl-4-carboxy-5-aminoimidazole + ATP + L-Aspartate → SAICAR + ADP + Phosphate + 2 H+ | cytosol | 6.3.2.6 | arca:HC352_01000 or tpy:CQ11_04445 | -
Glutamine Ribosylpyrophosphate 5-Phosphate Amidotransferase | H2O + L-Glutamine + PRPP → 5-Phosphoribosylamine + PPi + L-Glutamate + H+ | cytosol | 2.4.2.14 | tpy:CQ11_04440 | -
Phosphoribosylglycinamide Synthetase | ATP + Glycine + 5-Phosphoribosylamine → ADP + Phosphate + H+ + GAR | cytosol | 6.3.4.13 | tpyo:X956_03320 | -
Adenylate Cyclase, Nucleus | ATP → cAMP + PPi + H+ | cytosol | 4.6.1.1 | tpy:CQ11_05195 or emx:FKV68_21460 or ter:Tery_3412 or fri:FraEuI1c_6737 or tbw:NCTC13354_01005 or cyn:Cyan7425_2377 or oxy:HCG48_15465 or age:AA314_05777 or bof:FQV39_14950 or aba:Acid345_2395 or arp:NIES39_E02730 | -
Adenosine 3',5'-Phosphate 5'-Nucleotidohydrolase, Nucleus | H2O + cAMP → AMP + H+ | cytosol | 3.1.4.17, 3.1.4.53 | ccoh:SAMEA4530647_0482 | -
Guanylate Cyclase, Nucleus | GTP → cGMP + PPi + H+ | cytosol | 4.6.1.1, 4.6.1.2 | tpy:CQ11_05195 or emx:FKV68_21460 or ter:Tery_3412 or fri:FraEuI1c_6737 or tbw:NCTC13354_01005 or cyn:Cyan7425_2377 or oxy:HCG48_15465 or age:AA314_05777 or bof:FQV39_14950 or aba:Acid345_2395 or arp:NIES39_E02730 | -
ATP:IDP phosphotransferase | ATP + IDP ⇌ ADP + ITP | cytosol | 2.7.4.6 | tpy:CQ11_02135 | -
Inosine 5'-triphosphate pyrophosphohydrolase | H2O + ITP → PPi + 2 H+ + IMP | cytosol | 3.6.1.-, 3.6.1.19, 3.6.1.8 | hadh:FRZ61_49710 or gct:GC56T3_0826 or tpy:CQ11_03755 | -
ATP:ADP phosphatransferase | → | several | - | tpy:CQ11_02135 | - Closed in the default model.
Gdp Phosphotransferase | ATP + GDP ⇌ ADP + GTP | cytosol | 2.7.4.6 | tpy:CQ11_02135 | -
Atp:Didp Phosphotransferase | dIDP + ATP ⇌ dITP + ADP | cytosol | 2.7.4.6 | tpy:CQ11_02135 | -
2'-Deoxyinosine-5'-triphosphate pyrophosphohydrolase | H2O + dITP → dIMP + PPi + 2 H+ | cytosol | 3.6.1.-, 3.6.1.19 | hadh:FRZ61_49710 or gct:GC56T3_0826 or tpy:CQ11_03755 | -
P1,P4-Bis(5'-nucleosyl)-tetraphosphate nucleotidohydrolase | XppppX + H2O → XTP + H+ + XMP | cytosol | 3.6.1.17 | lre:Lreu_1639 | -
XTP pyrophosphohydrolase | XTP + H2O → PPi + 2 H+ + XMP | cytosol | 3.6.1.-, 3.6.1.19, 3.6.1.66 | hadh:FRZ61_49710 or gct:GC56T3_0826 or tpy:CQ11_03755 | -
Bis(5'-Nucleosyl)-Tetraphosphatase (Asymmetrical) | GppppG + H2O → GTP + H+ + GMP | cytosol | 3.6.1.17 | lre:Lreu_1639 | -
GTP diphosphohydrolase (diphosphate-forming) | H2O + GTP → PPi + 2 H+ + GMP | cytosol | 3.6.1.19, 3.6.1.8 | hadh:FRZ61_49710 or gct:GC56T3_0826 or tpy:CQ11_03755 | -
Adp-Ribose Pyrophosphatase | ADPribose + H2O → AMP + 2 H+ + ribose-5-phosphate | cytosol | 3.6.1.-, 3.6.1.13, 3.6.1.21 | aca:ACP_1622 or ape:APE_2080.1 | -
Gtp Diphosphokinase | ATP + GTP ⇌ Guanosine 5'-triphosphate,3'-diphosphate + AMP + 2 H+ | cytosol | 2.7.6.5 | tpy:CQ11_00790 | -
Guanosine-5'-Triphosphate,3'-Diphosphate Pyrophosphatase | H2O + Guanosine 5'-triphosphate,3'-diphosphate → Phosphate + H+ + Guanosine 3',5'-bis(diphosphate) | cytosol | 3.6.1.11, 3.6.1.40 | mlu:Mlut_05000 or tpy:CQ11_05735 | -
Guanosine-3',5'-bis(diphosphate) 3'-pyrophosphohydrolase | Guanosine 3',5'-bis(diphosphate) + H2O → PPi + GDP | cytosol | 3.1.7.2 | tpy:CQ11_00790 | -
APS:ATP adenylyltransferase | ATP + APS → Sulfate + H+ + AppppA | cytosol | 2.7.7.53 | pho:PH1001 | -
P1,P4-Bis(5'-Adenosyl)-Tetraphosphate Adenylohydrolase | AppppA + H2O ⇌ ATP + AMP + H+ | cytosol | 3.6.1.17, 3.6.1.61 | tco:Theco_2395 or lre:Lreu_1639 | -
ADP:ATP adenylyltransferase | ATP + ADP → Phosphate + H+ + AppppA | cytosol | 2.7.7.53 | pho:PH1001 | -
5-carboxyamino-1-(5-phospho-D-ribosyl)imidazole carboxymutase | 5'-Phosphoribosyl-4-carboxy-5-aminoimidazole → 5-phosphoribosyl-5-carboxyaminoimidazole + H+ | cytosol | 5.4.99.18 | tpy:CQ11_04450 | -
1-(5'-Phosphoribosyl)-5-Amino-4-Imidazolecarboxamide:Pyrophosphate Phosphoribosyltransferase | 5-Amino-4-imidazolecarboxyamide + PRPP → AICAR + PPi + H+ | cytosol | 2.4.2.7 | tpy:CQ11_00795 or syf:Synpcc7942_2454 | -
Adenylokinase | ATP + AMP + H+ ⇌ 2 ADP | cytosol | 2.7.4.3 | tpy:CQ11_04665 | -